One subsystem of HalomonasModelFBC (EnuhBlaise/Halomonas-elongata-Genome-Scale-Model), a genome-scale metabolic model of Halomonas: 4 reactions and 5 genes.
The model file names no subsystems; reactions are grouped by the subsystem or pathway that their identifiers have in BiGG, VMH, KEGG or MetaCyc, so a group may be only a fragment of its pathway.

1. FMNH2 dependent monooxygenase
   Reduced FMN + O2 + Taurine → Aminoacetaldehyde + FMN + H+ + H2O + Sulfite  (cytosol)

2. Aminoacetaldehyde oxidation
   Aminoacetaldehyde + H2O + NAD+ → Glycine + 2 H+ + NADH  (cytosol)
   Genes: fig_2745_489_peg_2721 or fig_2745_489_peg_311

3. Sulfite reductase (ferredoxin dependent)
   8 H+ + Sulfite + 3 Ferredoxin (reduced form 4:2) → 3 H2O + Hydrogen sulfide + 3 Ferredoxin (oxidized form 4:2)  (cytosol)
   Genes: fig_2745_489_peg_3610

4. Sulfite reductase (NADPH2), EC 1.8.1.2
   5 H+ + 3 NADPH + Sulfite → 3 H2O + Hydrogen sulfide + 3 NADP+  (cytosol)
   Genes: fig_2745_489_peg_3610 or (fig_2745_489_peg_2038 and fig_2745_489_peg_412)

Subsystem: Sulfur metabolism